One subsystem of AGORA2 Enterococcus faecalis 599, a genome-scale metabolic model of Enterococcus faecalis 599, version 2.01: 10 reactions and 12 genes.

1. 2 dehydropantoate formaldehyde lyase 3 methyl 2 oxobutanoate forming
   2-Dehydropantoate <=> 3-methyl-2-oxobutanoate + formaldehyde  (cytosol)
   Genes: HMPREF1327_RS13510

2. acyl-carrier protein synthase, EC 2.7.8.7
   apoprotein + CoA => acyl carrier protein + H+ + adenosine 3,5-bismonophosphate(4-)  (cytosol)
   Genes: HMPREF1327_RS04065 or (WP_002363418.1 or HMPREF1327_RS18625)

3. 2-dehydropantoate 2-reductase, EC 1.1.1.169
   2-Dehydropantoate + H+ + NADPH => NADP+ + (R)-Pantoate  (cytosol)
   Genes: 1134784.3.2018.peg or 1134784.3.2644.peg

4. Pantothenate Kinase, EC 2.7.1.33
   ATP + (R)-Pantothenate => D-4-Phosphopantothenate + ADP + H+  (cytosol)
   Genes: 1134784.3.789_7.peg

5. Phosphopantothenate-Cysteine Ligase, EC 6.3.2.-, 6.3.2.5
   D-4-Phosphopantothenate + ATP + L-cysteine => N-((R)-4-Phosphopantothenoyl)-L-cysteine + AMP + H+ + Diphosphate  (cytosol)
   Genes: HMPREF1327_RS09510

6. Phosphopantothenoylcysteine Decarboxylase, EC 4.1.1.36
   N-((R)-4-Phosphopantothenoyl)-L-cysteine + H+ => CO2 + Pantetheine 4-phosphate  (cytosol)
   Genes: 1134784.3.1134.peg

7. Phosphopantetheine Adenylyltransferase (Ec 2.7.7.3)
   ATP + H+ + Pantetheine 4-phosphate => Dephospho-CoA + Diphosphate  (cytosol)
   Genes: 1134784.3.2638_15.peg

8. Dephospho Coenzyme A Kinase, EC 2.7.1.24
   ATP + Dephospho-CoA => ADP + CoA + H+  (cytosol)
   Genes: 1134784.3.82_12.peg

9. ATP:Pantothenate 4-Phosphotransferase, EC 2.7.1.33
   ATP + pantetheine <=> ADP + H+ + Pantetheine 4-phosphate  (cytosol)
   Genes: 1134784.3.789_7.peg

10. (R)-4-Phosphopantothenate:L-Cysteine Ligase Ec:6.3.2.5
   D-4-Phosphopantothenate + CTP + L-cysteine => N-((R)-4-Phosphopantothenoyl)-L-cysteine + CMP + H+ + Diphosphate  (cytosol)
   Genes: 1134784.3.1135.peg

Subsystem: CoA synthesis